Mismatch repair - Prosthecochloris sp. SCSIO W1103
KEGG pathway proi03430
Organism: Prosthecochloris sp. SCSIO W1103 (Prokaryotes > Bacteria > Chlorobiota > Prosthecochloris)
Genes are placed on KEGG's reference pathway by orthology. The organism may not use every step.
Only part of this genome's gene assignments is listed here.
Class: Genetic Information Processing > Replication and repair

[Genes]
ligA (OO005_10645): NAD-dependent DNA ligase LigA [K01972; EC 6.5.1.2]
dnaE (OO005_05050): DNA polymerase III subunit alpha [K02337; EC 2.7.7.7]
dnaN (OO005_00010): DNA polymerase III subunit beta [K02338; EC 2.7.7.7]
holA (OO005_01910): DNA polymerase III subunit delta [K02340; EC 2.7.7.7]
holB (OO005_09830): DNA polymerase III subunit delta' [K02341; EC 2.7.7.7]
OO005_04780: 3'-5' exonuclease [K02342; EC 2.7.7.7]
OO005_05485: 3'-5' exonuclease [K02342; EC 2.7.7.7]
dnaX (OO005_07785): DNA polymerase III subunit gamma\/tau [K02343; EC 2.7.7.7]
ssb (OO005_00745): single-stranded DNA-binding protein [K03111]
OO005_01915: single-stranded DNA-binding protein [K03111]
mutS (OO005_08620): DNA mismatch repair protein MutS [K03555]
mutL (OO005_11875): DNA mismatch repair endonuclease MutL [K03572]
xseA (OO005_02295): exodeoxyribonuclease VII large subunit [K03601; EC 3.1.11.6]
xseB (OO005_01370): exodeoxyribonuclease VII small subunit [K03602; EC 3.1.11.6]
OO005_09635: UvrD-helicase domain-containing protein [K03657; EC 5.6.2.4]
OO005_03250: endonuclease MutS2 [K07456]
recJ (OO005_03460): single-stranded-DNA-specific exonuclease RecJ [K07462; EC 3.1.-.-]
